AGORA2 Salmonella enterica subsp enterica serovar Typhimurium str D23580: Steroid metabolism
Organism: Salmonella enterica subsp enterica serovar Typhimurium str D23580
4 reactions and 6 genes.

1. 3alpha,7alpha,24-trihydroxy-5beta-cholestanoyl-CoA oxidoreductase (NAD) (CE5166OR)
   25(S)-trihydroxycoprostanoyl-CoA + NAD+ <-> 3a,7a-Dihydroxy-5b-24-oxocholestanoyl-CoA + H+ + NADH  (cytosol)
   Genes: STMMW_RS12445 or STMMW_RS20495

2. cholesterol ester acylhydrolase (CHEAH)
   H2O + cholesterol ester <-> R total 2 position + cholesterol + H+  (cytosol)
   Genes: WP_000210995.1

3. 11-Deoxycorticosterone ketol-isomerase (DOCTNKI)
   11-deoxycorticosterone <-> 20-Hydroxy-3-oxopregn-4-en-21-al  (cytosol)
   Genes: STMMW_RS15220 or WP_000724126.1

4. Steryl-Sulfatase (STS1), EC 3.1.6.2
   3beta-hydroxyandrost-5-en-17-one 3-sulfate(1-) + H2O -> 3beta-hydroxyandrost-5-en-17-one + H+ + sulfate  (cytosol)
   Genes: STMMW_RS00430